Pathway: Novobiocin biosynthesis - Klebsiella pneumoniae subsp. pneumoniae 1084 (serotype K1)
KEGG pathway kpp00401
Organism: Klebsiella pneumoniae subsp. pneumoniae 1084 (serotype K1) (Prokaryotes > Bacteria > Enterobacteria > Klebsiella)
The steps and any description are KEGG's general ones. This genome's genes are matched to them by orthology.
Class: Metabolism > Biosynthesis of other secondary metabolites

Reactions
* L-Tyrosine <=> 3-(4-Hydroxyphenyl)pyruvate. L-Tyrosine + 2-Oxoglutarate <=> 3-(4-Hydroxyphenyl)pyruvate + L-Glutamate (R00734, EC 2.6.1.1, 2.6.1.57, 2.6.1.9). Catalysed by aspartate aminotransferase: A79E_3282; histidinol-phosphate aminotransferase: A79E_1628; aromatic-amino-acid transaminase: A79E_4749, A79E_2800.
* Prephenate => 3-(4-Hydroxyphenyl)pyruvate. Prephenate + NAD+ <=> 3-(4-Hydroxyphenyl)pyruvate + CO2 + NADH + H+ (R01728, EC 1.3.1.12). Catalysed by chorismate mutase / prephenate dehydrogenase: A79E_1179.
